521393.3 (emmamglass/ProbioticsAndWomensHealth): Fatty Acid Degradation
Organism: Actinomyces timonensis DSM 23838
6 reactions and 7 genes.
The model file names no subsystems; reactions are grouped by the subsystem or pathway that their identifiers have in BiGG, VMH, KEGG or MetaCyc, so a group may be only a fragment of its pathway.
Gene identifiers with a prefix, such as paus:NCTC13651_01316, appear to be sequence matches in KEGG and can belong to other species.

- Butyryl-CoA + FAD <-> Crotonyl-CoA + FADH2 in the cytosol. Butanoyl-CoA:oxygen 2-oxidoreductase (EC 1.3.3.6, 1.3.8.1, 1.3.99.-), encoded by paus:NCTC13651_01316 or fnu:FN1424 or pacd:EGX94_13025.
- H2O + Crotonyl-CoA <-> (S)-3-Hydroxybutyryl-CoA in the cytosol. Probable Enoyl-Coa Hydratase/Isomerase (EC 4.2.1.-, 4.2.1.17, 4.2.1.55), encoded by kal:KALB_8280 or dex:HWD60_13890.
- 1-Alcohol + NAD <-> NADH + H+ + RCHO in the cytosol. primary_alcohol:NAD+ oxidoreductase (EC 1.1.1.1, 1.1.1.71), encoded by lca:LSEI_2787 or blf:BLIF_0541.
- FADH2 + (2E)-Dodecenoyl-CoA -> Lauroyl-CoA + FAD in the cytosol. Lauroyl-CoA:(acceptor) 2,3-oxidoreductase (EC 1.3.3.6, 1.3.99.-, 1.3.99.13), encoded by pacd:EGX94_13025.
- FADH2 + (2E)-Octenoyl-CoA -> Octanoyl-CoA + FAD in the cytosol. Octanoyl-CoA:oxygen 2-oxidoreductase (EC 1.3.3.6, 1.3.99.-, 1.3.99.13), encoded by pacd:EGX94_13025.
- FADH2 + (2E)-Decenoyl-CoA -> Decanoyl-CoA + FAD in the cytosol. Decanoyl-CoA:(acceptor) 2,3-oxidoreductase (EC 1.3.3.6, 1.3.99.-, 1.3.99.13), encoded by pacd:EGX94_13025.